A KEGG organism pathway
Organism: Talaromyces rugulosus (Eukaryotes > Fungi > Ascomycetes > Eurotiomycetes)
Derived from the reference map by orthology, which does not show that the pathway is active here.

Reaction sequence 1:
Step 1: D-Fructose 6-phosphate => D-Glucosamine 6-phosphate. L-Glutamine + D-Fructose 6-phosphate <=> L-Glutamate + D-Glucosamine 6-phosphate (R00768, EC 2.6.1.16). Catalysed by glutamine---fructose-6-phosphate transaminase (isomerizing): TRUGW13939_09774.
Step 2: D-Glucosamine 6-phosphate => N-Acetyl-D-glucosamine 6-phosphate. Acetyl-CoA + D-Glucosamine 6-phosphate <=> CoA + N-Acetyl-D-glucosamine 6-phosphate (R02058, EC 2.3.1.4). Catalysed by glucosamine-phosphate N-acetyltransferase: TRUGW13939_04167.
Step 3: N-Acetyl-D-glucosamine 6-phosphate <=> N-Acetyl-alpha-D-glucosamine 1-phosphate (R08193, EC 5.4.2.3). Catalysed by phosphoacetylglucosamine mutase: TRUGW13939_04423.
Step 4: N-Acetyl-alpha-D-glucosamine 1-phosphate => UDP-N-acetyl-alpha-D-glucosamine. UTP + N-Acetyl-alpha-D-glucosamine 1-phosphate <=> Diphosphate + UDP-N-acetyl-alpha-D-glucosamine (R00416, EC 2.7.7.23). Catalysed by UDP-N-acetylglucosamine/UDP-N-acetylgalactosamine diphosphorylase: TRUGW13939_02107.

Reaction sequence 2:
Step 1: alpha-D-Glucose => alpha-D-Glucose 6-phosphate. ATP + alpha-D-Glucose <=> ADP + alpha-D-Glucose 6-phosphate (R01786, EC 2.7.1.1). Catalysed by hexokinase: TRUGW13939_04147, TRUGW13939_05613, TRUGW13939_06046, TRUGW13939_09597.
Step 2: alpha-D-Glucose 6-phosphate => D-Glucose 1-phosphate. D-Glucose 1-phosphate <=> alpha-D-Glucose 6-phosphate (R00959, EC 5.4.2.2). Catalysed by phosphoglucomutase: TRUGW13939_01821, TRUGW13939_04007.
Step 3: D-Glucose 1-phosphate => UDP-glucose. UTP + D-Glucose 1-phosphate <=> Diphosphate + UDP-glucose (R00289, EC 2.7.7.9). Catalysed by UTP--glucose-1-phosphate uridylyltransferase: TRUGW13939_11717.

Reaction sequence 3:
Step 1: D-Mannose => D-Mannose 6-phosphate. ATP + D-Mannose <=> ADP + D-Mannose 6-phosphate (R01326, EC 2.7.1.1). Catalysed by hexokinase: TRUGW13939_04147, TRUGW13939_05613, TRUGW13939_06046, TRUGW13939_09597.
Step 2: D-Mannose 6-phosphate <=> D-Mannose 1-phosphate (R01818, EC 5.4.2.8). Catalysed by phosphomannomutase: TRUGW13939_09799.
Step 3: D-Mannose 1-phosphate => GDP-mannose. GTP + D-Mannose 1-phosphate <=> Diphosphate + GDP-mannose (R00885, EC 2.7.7.13). Catalysed by mannose-1-phosphate guanylyltransferase: TRUGW13939_02850, TRUGW13939_05757.

Further reactions:
  D-Fructose 6-phosphate <=> D-Mannose 6-phosphate. D-Mannose 6-phosphate <=> D-Fructose 6-phosphate (R00772, EC 5.3.1.8). Catalysed by mannose-6-phosphate isomerase: TRUGW13939_00790, TRUGW13939_09415.
  N-Acetyl-alpha-D-galactosamine 1-phosphate => UDP-N-acetyl-D-galactosamine. UTP + N-Acetyl-alpha-D-galactosamine 1-phosphate <=> Diphosphate + UDP-N-acetyl-D-galactosamine (R10183, EC 2.7.7.83). Catalysed by UDP-N-acetylglucosamine/UDP-N-acetylgalactosamine diphosphorylase: TRUGW13939_02107.
  UDP-glucose => UDP-glucuronate. UDP-glucose + H2O + 2 NAD+ <=> UDP-glucuronate + 2 NADH + 2 H+ (R00286, EC 1.1.1.22). Catalysed by UDPglucose 6-dehydrogenase: TRUGW13939_08064.
  myo-Inositol => D-Glucuronate. myo-Inositol + Oxygen <=> D-Glucuronate + H2O (R01184, EC 1.13.99.1). Catalysed by inositol oxygenase: TRUGW13939_07844, TRUGW13939_08686.
  alpha-D-Galactose => alpha-D-Galactose 1-phosphate. ATP + alpha-D-Galactose <=> ADP + alpha-D-Galactose 1-phosphate (R01092, EC 2.7.1.6). Catalysed by galactokinase: TRUGW13939_04377.
  UDP-glucose <=> UDP-alpha-D-galactose (R00291, EC 5.1.3.2). Catalysed by UDP-glucose 4-epimerase: TRUGW13939_04570, TRUGW13939_06343.
  alpha-D-Glucose 6-phosphate <=> D-Fructose 6-phosphate (R13199, EC 5.3.1.9). Catalysed by glucose-6-phosphate isomerase: TRUGW13939_01874.
  D-Fructose => D-Fructose 6-phosphate. ATP + D-Fructose <=> ADP + D-Fructose 6-phosphate (R00760, EC 2.7.1.1). Catalysed by hexokinase: TRUGW13939_04147, TRUGW13939_05613, TRUGW13939_06046, TRUGW13939_09597.
  D-Glucosamine => D-Glucosamine 6-phosphate. ATP + D-Glucosamine <=> ADP + D-Glucosamine 6-phosphate (R01961, EC 2.7.1.1). Catalysed by hexokinase: TRUGW13939_04147, TRUGW13939_05613, TRUGW13939_06046, TRUGW13939_09597.

The pathway described above: Biosynthesis of nucleotide sugars - Talaromyces rugulosus
KEGG pathway trg01250
Class: Pathway map

Modules complete in this genome:
  UDP-Glc biosynthesis, Glc => UDP-Glc (M00549)
  UDP-GlcNAc biosynthesis, eukaryotes, Fru-6P => UDP-GlcNAc (M00892)
  UDP-Galf biosynthesis, UDP-Glc => UDP-Galf (M01004)
  GDP-Man biosynthesis, Man => GDP-Man (M01015)
  GDP-Man biosynthesis, Fru-6P => GDP-Man (M01000)
